sucrose degradation IV (sucrose phosphorylase) in an organism or community that the file does not name
Subsystem of BC (cumbof/muODE), a genome-scale metabolic model of an organism or community that the file does not name. It holds 12 reactions and 5 genes.

1. ATP:D-fructose 6-phosphotransferase (rxn00547_c0), EC 2.7.1.1, 2.7.1.2
   ATP + D-Fructose -> H+ + ADP + D-fructose-6-phosphate  (cytosol)
   Genes: CP022412_2_220

2. D-glucose-6-phosphate aldose-ketose-isomerase (rxn00558_c0), EC 5.3.1.9
   D-glucose-6-phosphate <-> D-fructose-6-phosphate  (cytosol)
   Genes: CP022412_2_1379 or CP022412_2_3619 or CP022412_2_736

3. beta-D-Glucose 6-phosphate ketol-isomerase (rxn02380_c0), EC 5.3.1.9
   beta-D-Glucose 6-phosphate <-> D-fructose-6-phosphate  (cytosol)
   Genes: CP022412_2_1379 or CP022412_2_3619 or CP022412_2_736

4. alpha-D-Glucose 1-phosphate 1,6-phosphomutase (rxn00704_c0), EC 5.4.2.2
   Glucose-1-phosphate <-> D-glucose-6-phosphate  (cytosol)
   Genes: CP022412_2_3144

5. alpha-D-Glucose 6-phosphate ketol-isomerase (rxn01977_c0), EC 5.3.1.9
   D-glucose-6-phosphate <-> beta-D-Glucose 6-phosphate  (cytosol)
   Genes: CP022412_2_1379 or CP022412_2_3619 or CP022412_2_736

6. alpha-D-glucose 1,6-phosphomutase (rxn12204_c0), EC 5.4.2.2
   Glucose-1-phosphate <-> beta-D-Glucose 6-phosphate  (cytosol)
   Genes: CP022412_2_3144

7. D-Ribose 1,5-phosphomutase (rxn00778_c0), EC 5.4.2.2
   Ribose 1-phosphate <-> ribose-5-phosphate  (cytosol)
   Genes: CP022412_2_3144

8. alpha-D-Hexose 1-phosphate 1,6-phosphomutase (rxn02379_c0), EC 5.4.2.2
   alpha-D-Hexose 1-phosphate <-> alpha-D-Hexose 6-phosphate  (cytosol)
   Genes: CP022412_2_3144

9. ATP:D-fructose 6-phosphotransferase (rxn15081_c0), EC 2.7.1.1, 2.7.1.2
   ATP + D-Fructose -> H+ + ADP + 6-O-phosphonato-beta-D-fructofuranose  (cytosol)
   Genes: CP022412_2_220

10. alpha-D-Glucose 6-phosphate ketol-isomerase (rxn15364_c0), EC 5.3.1.9
   6-O-phosphonato-alpha-D-glucopyranose <-> 6-O-phosphonato-beta-D-fructofuranose  (cytosol)
   Genes: CP022412_2_1379 or CP022412_2_3619 or CP022412_2_736

11. D-Ribose 1,5-phosphomutase (rxn15115_c0), EC 5.4.2.2
   Ribose 1-phosphate <-> alpha-D-Ribose 5-phosphate  (cytosol)
   Genes: CP022412_2_3144

12. ATP:D-fructose 6-phosphotransferase (rxn15435_c0), EC 2.7.1.1, 2.7.1.2
   ATP + FRUCTOSE -> H+ + ADP + 6-O-phosphonato-beta-D-fructofuranose  (cytosol)
   Genes: CP022412_2_220

Genes: CP022412_2_220, CP022412_2_1379, CP022412_2_3619, CP022412_2_736, CP022412_2_3144